KBase model GCF_000023265.1: D-Glutamine and D-glutamate metabolism
Organism: Acidimicrobium ferrooxidans DSM 10331
3 reactions and 3 genes.
The model file names no subsystems; reactions are grouped by the subsystem or pathway that their identifiers have in BiGG, VMH, KEGG or MetaCyc, so a group may be only a fragment of its pathway.

reaction | equation | compartment | EC | gene rule | PMID
UDP-N-acetylmuramate:L-alanine ligase (ADP-forming) | ATP + L-Alanine + UDP-MurNAc => ADP + Phosphate + H+ + UDP-N-acetylmuramoyl-L-alanine | cytosol | 6.3.2.8 | AFER_RS06405 | -
UDP-N-acetylmuramoyl-L-alanine:D-glutamate ligase(ADP-forming) | ATP + D-Glutamate + UDP-N-acetylmuramoyl-L-alanine => ADP + Phosphate + H+ + UDP-N-acetylmuramoyl-L-alanyl-D-glutamate | cytosol | 6.3.2.9 | AFER_RS06415 | -
glutamate racemase | L-Glutamate <=> D-Glutamate | cytosol | 5.1.1.3 | AFER_RS09055 | -

Genes: AFER_RS06405, AFER_RS06415, AFER_RS09055